Cardiolipin Biosynthesis CL(12:0/14:1(11Z)/14:1(9Z)/24:1(11Z)) (PW006381)

Organism: Saccharomyces cerevisiae S288C
Source: YMDB

Reactions of these enzymes among the pathway's metabolites
1. PA(12:0/14:1(11Z)) + Hydrogen Ion + Cytidine triphosphate => Pyrophosphate + CDP-DG(12:0/14:1(11Z)); enzyme: Phosphatidate cytidylyltransferase (CDS1), Phosphatidate cytidylyltransferase, mitochondrial (TAM41)
2. CDP-DG(12:0/14:1(11Z)) + Glycerol 3-phosphate => PGP(16:0/16:0) + Hydrogen Ion + Cytidine monophosphate; enzyme: CDP-diacylglycerol--glycerol-3-phosphate 3-phosphatidyltransferase (PGS1)
3. PGP(16:0/16:0) + water => phosphate + PG(16:0/16:0); enzyme: Phosphatidylglycerophosphatase GEP4, mitochondrial (GEP4)
4. PG(16:0/16:0) + CDP-DG(14:1(9Z)/24:1(11Z)) => Cytidine monophosphate + Hydrogen Ion + CL(12:0/14:1(11Z)/14:1(9Z)/24:1(11Z)); enzyme: Cardiolipin synthase (CRD1)
5. CL(12:0/14:1(11Z)/14:1(9Z)/24:1(11Z)) => 1-MLCL(0:0/16:0/16:0/16:0); enzyme: Cld1p (N1P9W4)
6. 2-MLCL(16:0/16:0/16:0/0:0) => CL(12:0/14:1(11Z)/14:1(9Z)/24:1(11Z)); enzyme: Taz1p (N1NWI7)

Proteins
Probable 1-acyl-sn-glycerol-3-phosphate acyltransferase (SLC1, YDL052C, P33333); Glycerol-3-phosphate O-acyltransferase 1 (GPT1, YBL011W, P32784); Glycerol-3-phosphate O-acyltransferase 2 (GPT2, YKR067W, P36148); Lysophospholipid acyltransferase (ALE1, YOR175C, Q08548); CDP-diacylglycerol--glycerol-3-phosphate 3-phosphatidyltransferase (PGS1, YCL004W, P25578); Phosphatidate cytidylyltransferase (CDS1, YBR029C, P38221); Cardiolipin synthase (CRD1, YDL142C, Q07560); Lipase 5 (TGL5, YOR081C, Q12043); Lipase 4 (TGL4, YKR089C, P36165); Phosphatidylglycerophosphatase GEP4, mitochondrial (GEP4, YHR100C, P38812); Taz1p (N1NWI7); Cld1p (N1P9W4); Mitochondrial distribution and morphology protein 35 (MDM35, YKL053C-A, O60200); Mitochondrial distribution and morphology protein 10 (MDM10, YAL010C, P18409); Maintenance of mitochondrial morphology protein 1 (MMM1, YLL006W, P41800); Mitochondrial distribution and morphology protein 34 (MDM34, YGL219C, P53083); Phosphatidate cytidylyltransferase, mitochondrial (TAM41, YGR046W, P53230); Protein UPS1, mitochondrial (UPS1, YLR193C, Q05776); Lysophosphatidic acid:oleoyl-CoA acyltransferase 1 (LOA1, YPR139C, Q06508); Mitochondrial distribution and morphology protein 12 (MDM12, YOL009C, Q92328)

Metabolites
Coenzyme A; Glycerol 3-phosphate; Pyrophosphate; LPA(16:0/0:0); Cytidine triphosphate; Palmityl-CoA; Dihydroxyacetone phosphate; Cytidine monophosphate; NADPH; NADP; hexadec-2-enoyl-CoA; palmitoyl-CoA; hydron; water; phosphate; PA(16:0/16:1(9Z)); CL(12:0/14:1(11Z)/14:1(9Z)/24:1(11Z)); 1-MLCL(0:0/16:0/16:0/16:0); 2-MLCL(16:0/16:0/16:0/0:0); CDP-DG(12:0/14:1(11Z)); CDP-DG(14:1(9Z)/24:1(11Z)); PA(12:0/14:1(11Z)); PGP(16:0/16:0); PG(16:0/16:0); Glycerone phosphate